Arginine and proline metabolism in an organism or community that the file does not name
Subsystem of Shewanella_SEED_model (YongNie-PKU/GSMM-models), a genome-scale metabolic model of an organism or community that the file does not name. It holds 28 reactions and 29 genes.
The model file names no subsystems; reactions are grouped by the subsystem or pathway that their identifiers have in BiGG, VMH, KEGG or MetaCyc, so a group may be only a fragment of its pathway.

reaction | equation | compartment | EC | gene rule | PMID
rxn02090_c0: Creatinine iminohydrolase | H2O + H+ + Creatinine <-> NH3 + N-Methylhydantoin | cytosol_0 | 3.5.4.1, 3.5.4.21 | AAN56460.1 or AAN55847.1 | -
rxn01635_c0: 1-Pyrroline-4-hydroxy-2-carboxylate aminohydrolase (decyclizing) | NH3 + 2,5-Dioxopentanoate -> H2O + H+ + 1-Pyrroline-4-hydroxy-2-carboxylate | cytosol_0 | 3.5.4.22 | AAN56462.1 | -
rxn05127_c0: gamma-glutamyl-gamma aminobutyric acid dehydrogenase | H2O + NADP + gamma-glutamyl-gamma-butyraldehyde -> NADPH + 2 H+ + gamma-Glutamyl-GABA | cytosol_0 | 1.2.1.- | AAN56489.1 or AAN56078.1 | -
rxn00405_c0: L arginine carboxy lyase agmatine forming | L-Arginine + H+ -> CO2 + Agmatine | cytosol_0 | 4.1.1.19 | AAN54922.1 | -
rxn01029_c0: Agmatine iminohydrolase | H2O + Agmatine -> NH3 + N-Carbamoylputrescine | cytosol_0 | 3.5.3.12 | AAN53963.2 | -
rxn00601_c0: succinyl-CoA:L-arginine N2-succinyltransferase | L-Arginine + Succinyl-CoA -> CoA + H+ + N2-Succinyl-L-arginine | cytosol_0 | 2.3.1.109 | AAN53696.1 | -
rxn02927_c0: N2-succinyl-L-arginine iminohydrolase (decarboxylating) | 2 H2O + 2 H+ + N2-Succinyl-L-arginine -> CO2 + 2 NH3 + N2-Succinyl-L-ornithine | cytosol_0 | 2.6.1.69, 3.5.3.23 | AAN55734.1 | -
rxn02944_c0: N2-succinyl-L-ornithine:2-oxoglutarate 5-aminotransferase | 2-Oxoglutarate + N2-Succinyl-L-ornithine <-> L-Glutamate + N-Succinyl-L-glutamate 5-semialdehyde | cytosol_0 | 2.6.1.13, 2.6.1.81 | AAN53695.1 | -
rxn00179_c0: ATP:L-glutamate 5-phosphotransferase | ATP + L-Glutamate <-> ADP + L-Glutamyl 5-phosphate | cytosol_0 | 2.7.2.11 | AAN54191.1 | -
rxn02373_c0: L glutamate 5 semialdehyde NADP plus 5 oxidoreductase phosphorylating | NADPH + H+ + L-Glutamyl 5-phosphate -> NADP + Phosphate + L-Glutamate5-semialdehyde | cytosol_0 | 1.2.1.41 | AAN54192.1 | -
rxn02374_c0: L-glutamate 5-semialdehyde dehydratase (spontaneous) | L-Glutamate5-semialdehyde -> H2O + H+ + 1-Pyrroline-5-carboxylate | cytosol_0 | - | unknown gene | -
rxn00931_c0: L-Proline:NADP+ 5-oxidoreductase | NADP + L-Proline <-> NADPH + 2 H+ + 1-Pyrroline-5-carboxylate | cytosol_0 | 1.5.1.2 | AAN56352.1 | -
rxn00929_c0: L-Proline:NAD+ 5-oxidoreductase | NAD + L-Proline <-> NADH + 2 H+ + 1-Pyrroline-5-carboxylate | cytosol_0 | 1.5.1.2 | AAN56352.1 | -
rxn00183_c0: L-Glutamate 5-semialdehyde:NAD+ oxidoreductase | H2O + NAD + L-Glutamate5-semialdehyde -> NADH + L-Glutamate + 2 H+ | cytosol_0 | 1.2.1.88, 1.5.1.12 | AAN56755.1 | -
rxn00192_c0: Acetyl-CoA:L-glutamate N-acetyltransferase | Acetyl-CoA + L-Glutamate -> CoA + H+ + N-Acetyl-L-glutamate | cytosol_0 | 2.3.1.1 | AAN57216.1 or AAN55866.1 | -
rxn00291_c0: N-succinyl-L-glutamate amidohydrolase | H2O + N-Succinyl-L-glutamate <-> L-Glutamate + Succinate | cytosol_0 | 3.5.1.96 | AAN55372.1 or AAN55372.1 | -
rxn03422_c0: N-succinyl-L-glutamate 5-semialdehyde:NAD+ oxidoreductase | H2O + NAD + N-Succinyl-L-glutamate 5-semialdehyde -> NADH + 2 H+ + N-Succinyl-L-glutamate | cytosol_0 | 1.2.1.-, 1.2.1.71 | AAN53697.1 | -
rxn05012_c0: carbamoyl-phosphate:N2-acetyl-L-ornithine carbamoyltransferase | Carbamoylphosphate + N-Acetylornithine -> Phosphate + H+ + N-Acetyl-L-citrulline | cytosol_0 | 2.1.3.9 | AAN54004.1 | -
rxn00469_c0: N2-Acetyl-L-ornithine amidohydrolase | H2O + N-Acetylornithine <-> Acetate + Ornithine | cytosol_0 | 3.5.1.14, 3.5.1.16 | AAN56363.1 | -
rxn00470_c0: L ornithine carboxy lyase putrescine forming | Ornithine + H+ -> CO2 + Putrescine | cytosol_0 | 4.1.1.17 | AAN53399.1 or AAN57278.1 | -
rxn01461_c0: L Arginine 4 aminobutanoate amidinotransferase | L-Arginine + GABA <-> Ornithine + 4-Guanidinobutanoate | cytosol_0 | 2.1.4.1 | AAN56537.1 | -
rxn01019_c0: Carbamoyl-phosphate:L-ornithine carbamoyltransferase | Ornithine + Carbamoylphosphate -> Phosphate + H+ + Citrulline | cytosol_0 | 2.1.3.3 | AAN53362.1 | -
rxn01462_c0: 4-Guanidinobutanoate amidinohydrolase | H2O + 4-Guanidinobutanoate <-> Urea + GABA | cytosol_0 | 3.5.3.7 | AAN54462.1 | -
rxn01459_c0: 4-Aminobutyraldehyde:NAD+ oxidoreductase | H2O + NADP + 4-Aminobutanal -> NADPH + 2 H+ + GABA | cytosol_0 | 1.2.1.3 | AAN56668.1 or AAN57445.1 | -
rxn00932_c0: L-Proline,2-oxoglutarate:oxygen oxidoreductase (4-hydroxylating) | O2 + 2-Oxoglutarate + L-Proline -> CO2 + Succinate + trans-4-Hydroxy-L-proline | cytosol_0 | 1.14.11.2, 1.14.11.57 | AAN57428.1 | -
rxn01851_c0: 4-aminobutanal:NAD+ 1-oxidoreductase | H2O + NAD + 4-Aminobutanal -> NADH + 2 H+ + GABA | cytosol_0 | 1.2.1.-, 1.2.1.19, 1.2.1.3 | (AAN57445.1 or AAN56668.1) or AAN56078.1 | -
rxn05126_c0: rxn05126 | H2O + NAD + gamma-glutamyl-gamma-butyraldehyde -> NADH + 2 H+ + gamma-Glutamyl-GABA | cytosol_0 | 1.2.1.- | AAN56489.1 or AAN56078.1 | -
rxn02465_c0: N acetyl L glutamate 5 semialdehyde NADP plus 5 oxidoreductase phosphrylating | NADPH + H+ + n-acetylglutamyl-phosphate -> NADP + Phosphate + 2-Acetamido-5-oxopentanoate | cytosol_0 | 1.2.1.38 | AAN53360.1 | -